AGORA2 Escherichia coli ARS4 2123: Sulfur metabolism
Organism: Escherichia coli ARS4 2123
14 reactions and 21 genes.

1. S-Alkyl-L-cysteine S-oxide alkyl-sulfenate-lyase (ACOASL)
   S-Alkyl-L-cysteine S-oxide ⇌ 2-aminoacrylic acid + Alkyl sulfenate  (cytosol)
   Genes: ECARS42123_RS07320

2. Adenosine phosphosulfate reductase (Menaquinol) (APSRmq), EC 1.8.4.8
   Menaquinol 8 + Phosphoadenosine phosphosulfate → 2 H+ + Menaquinone 8 + adenosine 3,5-bismonophosphate(4-) + Sulfite  (cytosol)
   Genes: 1005563.3.3099_12.peg

3. 3-Phosphoadenylylsulfate:triglucosyl-1-O-alkyl-2-O-acylglycerol 6-sulfotransferase (TGAAGST)
   alpha-D-Glucosyl-1,6-alpha-D-glucosyl-1,6-alpha-D-glucosyl-1,3-1-O- alkyl-2-O-acylglycerol + Phosphoadenosine phosphosulfate ⇌ 6-Sulfo-alpha-D-glucosyl-1,6-alpha-D-glucosyl-1,6-alpha-D-glucosyl- 1,3-1-O-alkyl-2-O-acylglycerol + H+ + adenosine 3,5-bismonophosphate(4-)  (cytosol)
   Genes: WP_000459865.1

4. sulfite reductase (NADPH2) (SULRi), EC 1.8.1.2
   5 H+ + 3 NADPH + Sulfite → 3 H2O + Hydrogen sulfide + 3 NADP+  (cytosol)
   Genes: 1005563.3.3100_14.peg or 1005563.3.3101_15.peg

5. Thiosulfate Sulfurtransferase (THSFST), EC 2.8.1.1
   hydrogen cyanide + thiosulfate(2-) ⇌ H+ + Sulfite + thiocyanate  (cytosol)
   Genes: ECARS42123_RS05455

6. thiol-containing-reductant:hydroperoxide oxidoreductase (H2O2OR)
   2 Aryl thiol + Hydroperoxide ⇌ H2O + alcohol + Oxidized thiol-containing reductant (R-S-S-R)  (cytosol)
   Genes: WP_001068682.1 or WP_000152307.1

7. 2-mercaptoethanesulfonate,acetoacetate:NADP+ oxidoreductase (MESAAOR)
   Acetoacetate + Coenzyme M + NADP+ ⇌ CO2 + NADPH + 2-(2-Oxopropylthio)ethanesulfonate  (cytosol)
   Genes: WP_000537434.1

8. S-Methyl-3-phospho-1-thio-D-glycerate phosphohydrolase (MPTGPH)
   H2O + S-Methyl-3-phospho-1-thio-D-glycerate ⇌ H+ + S-Methyl-1-thio-D-glycerate + phosphate  (cytosol)
   Genes: ECARS42123_RS05645 or WP_001031711.1

9. Sulfoacetaldehyde acetyltransferase (SACALDACT), EC 2.3.3.15
   phosphate + Sulfoacetaldehyde → Acetyl phosphate + H+ + Sulfite  (cytosol)
   Genes: ECARS42123_RS21090 or WP_001285915.1

10. Sulfate adenyltransferase (SADT2), EC 2.7.7.4
   ATP + GTP + H2O + sulfate → 5-adenylyl sulfate(2-) + GDP + phosphate + Diphosphate  (cytosol)
   Genes: (ECARS42123_RS08600 or WP_000372392.1) and ECARS42123_RS08605

11. Taurine dioxygenase (TAUDO), EC 1.14.11.17
   2-Oxoglutarate + O2 + Taurine → Aminoacetaldehyde + CO2 + H+ + Sulfite + Succinate  (cytosol)
   Genes: ECARS42123_RS21010

12. FMN-dependent monooxygenase taurine (TFMO2)
   Reduced FMN + O2 + Taurine → Aminoacetaldehyde + FMN + H2O + H+ + Sulfite  (cytosol)
   Genes: ECARS42123_RS18165 or WP_000055963.1

13. AMP,sulfite:thioredoxin-disulfide oxidoreductase(adenosine-5-phosphosulfate-forming) (PAAMOR), EC 1.8.4.10
   H2O + Phosphoadenosine phosphosulfate + Reduced thioredoxin → AMP + 2 H+ + phosphate + Sulfite + Oxidized thioredoxin  (cytosol)
   Genes: unknown gene and ECARS42123_RS08585

14. Thioredoxin reductase (EC 1.8.1.9) (TRDRr)
   H+ + NADPH + Oxidized thioredoxin ⇌ NADP+ + Reduced thioredoxin  (cytosol)
   Genes: ECARS42123_RS18380

Genes: ECARS42123_RS07320, 1005563.3.3099_12.peg, WP_001068682.1, WP_000152307.1, WP_000537434.1, ECARS42123_RS05645, WP_001031711.1, ECARS42123_RS08585, ECARS42123_RS21090, WP_001285915.1, ECARS42123_RS08600, WP_000372392.1, ECARS42123_RS08605, 1005563.3.3100_14.peg, 1005563.3.3101_15.peg, ECARS42123_RS21010, ECARS42123_RS18165, WP_000055963.1, WP_000459865.1, ECARS42123_RS05455, ECARS42123_RS18380